AGORA2 Escherichia coli 2860650: Ubiquinone and other terpenoid-quinone biosynthesis
Organism: Escherichia coli 2860650
28 reactions and 17 genes.

reaction | equation | compartment | EC | gene rule | PMID
2OMMBOX: oxidoreductase | 2-Octaprenyl-3-methyl-6-methoxy-1,4-benzoquinone + NADPH + O2 -> H2O + NADP+ + 2-Octaprenyl-3-methyl-5-hydroxy-6-methoxy-1,4-benzoquinone | cytosol | 1.14.13.- | 1116022.3.1017_16.peg | -
DMQMT2: 3-demethylubiquinone-9 3-o-methyltransferase | S-Adenosyl-L-methionine + 2-Octaprenyl-3-methyl-5-hydroxy-6-methoxy-1,4-benzoquinone <-> S-Adenosyl-L-homocysteine + Ubiquinone-8 | cytosol | 2.1.1.64 | 1116022.3.2775_11.peg or 1116022.3.2775_11.peg | -
AMMQT72: S-adenosylmethione,2-demthylmenaquinone methyltransferase (menaquinone 7) | S-Adenosyl-L-homocysteine + Menaquinol 7 + NADP+ -> 2-Demethylmenaquinone 7 + S-Adenosyl-L-methionine + NADPH | cytosol | - | - | -
DHNAOT7: 1,4-dihydroxy-2-naphthoate polyprenyltransferase | 2-Demethylmenaquinone 7 + CO2 + NADH + Diphosphate -> 1,4-Dihydroxy-2-naphthoate + all-trans-Heptaprenyl diphosphate + NAD+ | cytosol | 2.5.1.74 | - | -
DHNAOT: 1,4-dihydroxy-2-naphthoate octaprenyltransferase | 1,4-Dihydroxy-2-naphthoate + all-trans-Octaprenyl diphosphate -> 2-Demethylmenaquinone 8 + CO2 + H+ + Diphosphate | cytosol | - | 1116022.3.4651.peg | -
AMMQT8r: S-adenosylmethione:2-demthylmenaquinone methyltransferase (menaquinone 8) | 2-Demethylmenaquinone 8 + S-Adenosyl-L-methionine <-> S-Adenosyl-L-homocysteine + H+ + Menaquinone 8 | cytosol | - | 1116022.3.4537.peg | -
DHNAOT4: 1,4-dihydroxy-2-naphthoate octaprenyltransferase | 1,4-Dihydroxy-2-naphthoate + H+ + all-trans-Octaprenyl diphosphate -> 2-Demethylmenaquinol 8 + CO2 + Diphosphate | cytosol | 2.5.1.74 | - | -
AMMQLT8: S-adenosylmethione:2-demthylmenaquinole methyltransferase (menaquinone 8) | 2-Demethylmenaquinol 8 + S-Adenosyl-L-methionine -> S-Adenosyl-L-homocysteine + H+ + Menaquinol 8 | cytosol | 2.1.1.163 | - | -
DMQMT: 3-Dimethylubiquinonol 3-methyltransferase | 2-Octaprenyl-3-methyl-5-hydroxy-6-methoxy-1,4-benzoquinol + S-Adenosyl-L-methionine -> S-Adenosyl-L-homocysteine + H+ + Ubiquinol-8 | cytosol | 2.1.1.64 | - | -
OHPHM: 2-octaprenyl-6-hydroxyphenol methylase | 2-Octaprenyl-6-hydroxyphenol + S-Adenosyl-L-methionine -> 2-Octaprenyl-6-methoxyphenol + S-Adenosyl-L-homocysteine + H+ | cytosol | 2.1.1.222, 2.1.1.64 | 1116022.3.2775_11.peg or 1116022.3.2775_11.peg | -
2OMPHH: 2-octaprenyl-6-methoxyphenol hydroxylase | 2-Octaprenyl-6-methoxyphenol + O2 -> 2-Octaprenyl-6-methoxy-1,4-benzoquinone + H2O | cytosol | 1.14.13.- | 1116022.3.3512.peg | -
OMPHHX3: 2-octaprenyl-6-methoxyphenol hydroxylase (anaerobic) | 2-Octaprenyl-6-methoxyphenol + 2 ATP + 3 H2O + NAD+ -> 2-Octaprenyl-6-methoxy-1,4-benzoquinol + 2 ADP + 3 H+ + NADH + 2 phosphate | cytosol | 1.14.13.- | - | -
OMBZLM: 2-Octaprenyl-6-methoxy-benzoquinol methylase | 2-Octaprenyl-6-methoxy-1,4-benzoquinol + S-Adenosyl-L-methionine -> 2-Octaprenyl-3-methyl-6-methoxy- 1,4-benzoquinol + S-Adenosyl-L-homocysteine + H+ | cytosol | 2.1.1.201 | - | -
OMMBLHX3: 2-Octaprenyl-3-methyl-6-methoxy-1,4-benzoquinol hydroxylase (anaerobic) | 2-Octaprenyl-3-methyl-6-methoxy- 1,4-benzoquinol + 2 ATP + 3 H2O + NAD+ -> 2-Octaprenyl-3-methyl-5-hydroxy-6-methoxy-1,4-benzoquinol + 2 ADP + 3 H+ + NADH + 2 phosphate | cytosol | 1.14.13.- | - | -
CHRPL: Chorismate pyruvate lyase | chorismate -> 4-hydroxybenzoate + Pyruvate | cytosol | 4.1.3.40 | 1116022.3.4763_1.peg | -
HBZOPT: Hydroxybenzoate octaprenyltransferase | 4-hydroxybenzoate + all-trans-Octaprenyl diphosphate -> 3-Octaprenyl-4-hydroxybenzoate + Diphosphate | cytosol | 2.5.1.39 | 1116022.3.4764_4.peg | -
OPHBDC: Octaprenyl-hydroxybenzoate decarboxylase | 3-Octaprenyl-4-hydroxybenzoate + H+ -> 2-Octaprenylphenol + CO2 | cytosol | 4.1.1.- | 1116022.3.4545_6.peg | -
NOPHMO: R04987 | 2-Octaprenylphenol + H+ + NADPH + O2 -> 2-Octaprenyl-6-hydroxyphenol + H2O + NADP+ | cytosol | 1.14.13.- | 1116022.3.3511.peg | -
OPHHX3: 2-Octaprenylphenol hydroxylase (anaerobic) | 2-Octaprenylphenol + 2 ATP + 3 H2O + NAD+ -> 2-Octaprenyl-6-hydroxyphenol + 2 ADP + 3 H+ + NADH + 2 phosphate | cytosol | - | - | -
2S6HCC: 2 succinyl 6 hydroxy 2 4 cyclohexadiene 1 carboxylate synthase | 2-Oxoglutarate + H+ + Isochorismate <-> 2-Succinyl-6-hydroxy-2,4-cyclohexadiene-1-carboxylate + CO2 + Pyruvate | cytosol | 4.2.99.20, 2.2.1.9 | - | -
SUCBZS: O-succinylbenzoate-CoA synthase | 2-Succinyl-6-hydroxy-2,4-cyclohexadiene-1-carboxylate -> H2O + o-Succinylbenzoate | cytosol | 4.2.1.- | 1116022.3.2803.peg | -
SUCBZL: o-succinylbenzoate-CoA ligase | ATP + CoA + o-Succinylbenzoate -> AMP + Diphosphate + O-Succinylbenzoyl-CoA | cytosol | 6.2.1.26 | 1116022.3.2802.peg | -
DHNAS: 1,4-dihydroxy-2-naphthoyl-CoA synthase | H+ + O-Succinylbenzoyl-CoA -> 1,4-Dihydroxy-2-naphthoyl-CoA + H2O | cytosol | - | EC2860650_RS14290 | -
NCOAH: 1,4-dihydroxy-2-naphthoyl-CoA hydrolase | 1,4-Dihydroxy-2-naphthoyl-CoA + H2O -> CoA + 1,4-Dihydroxy-2-naphthoate + H+ | cytosol | - | 1116022.3.2287.peg | -
NPHS: naphthoate synthase | O-Succinylbenzoyl-CoA -> CoA + 1,4-Dihydroxy-2-naphthoate | cytosol | 4.1.3.36 | 1116022.3.2804.peg | -
ICHORS: isochorismate synthase | chorismate <-> Isochorismate | cytosol | 5.4.99.6 | 1116022.3.2807.peg | -
SEPHCHS: 2-succinyl-5-enolpyruvyl-6-hydroxy-3-cyclohexene-1-carboxylic-acid synthase | 2-Oxoglutarate + H+ + Isochorismate -> 2-Succinyl-5-enolpyruvyl-6-hydroxy-3-cyclohexene-1-carboxylate + CO2 | cytosol | 2.2.1.9 | 1116022.3.2806.peg | -
SHCHCS3: 2-succinyl-6-hydroxy-2,4-cyclohexadiene-1-carboxylate synthase | 2-Succinyl-5-enolpyruvyl-6-hydroxy-3-cyclohexene-1-carboxylate -> 2-Succinyl-6-hydroxy-2,4-cyclohexadiene-1-carboxylate + Pyruvate | cytosol | 4.2.99.20 | 1116022.3.2805.peg | -